A KEGG organism pathway
Organism: Aeromonas hydrophila AL06-06 (Prokaryotes > Bacteria > other Gammaproteobacteria > Aeromonas)
Genes are placed on KEGG's reference pathway by orthology. The organism may not use every step.

Reactions:
* D-Fructose 6-phosphate <=> D-Mannose 6-phosphate. D-Mannose 6-phosphate <=> D-Fructose 6-phosphate (R00772, EC 5.3.1.8). Catalysed by mannose-6-phosphate isomerase: RY45_07565.
* D-Fructose => D-Fructose 6-phosphate. ATP + D-Fructose <=> ADP + D-Fructose 6-phosphate (R00760, EC 2.7.1.4). Catalysed by fructokinase: RY45_04395.
* D-Fructose 6-phosphate => D-Fructose 1,6-bisphosphate. ATP + D-Fructose 6-phosphate <=> ADP + D-Fructose 1,6-bisphosphate (R00756, EC 2.7.1.11). Catalysed by 6-phosphofructokinase 1: RY45_10950.
* D-Fructose 1,6-bisphosphate => D-Fructose 6-phosphate. D-Fructose 1,6-bisphosphate + H2O <=> D-Fructose 6-phosphate + Orthophosphate (R00762, EC 3.1.3.11). Catalysed by fructose-1,6-bisphosphatase II: RY45_02640; fructose-1,6-bisphosphatase I: RY45_12660.
* D-Fructose 1,6-bisphosphate <=> D-Glyceraldehyde 3-phosphate. D-Fructose 1,6-bisphosphate <=> Glycerone phosphate + D-Glyceraldehyde 3-phosphate (R01068, EC 4.1.2.13). Catalysed by fructose-bisphosphate aldolase, class II: RY45_04410.
* D-Glyceraldehyde 3-phosphate <=> Glycerone phosphate (R01015, EC 5.3.1.1). Catalysed by triosephosphate isomerase (TIM): RY45_17065, RY45_10955.
* D-Fructose 1-phosphate <=> Glycerone phosphate + D-Glyceraldehyde (R02568, EC 4.1.2.13). Catalysed by fructose-bisphosphate aldolase, class II: RY45_04410.
* D-Fructose 1-phosphate => D-Fructose 1,6-bisphosphate. ATP + D-Fructose 1-phosphate <=> ADP + D-Fructose 1,6-bisphosphate (R13203, EC 2.7.1.56). Catalysed by 1-phosphofructokinase: fruK (RY45_11130).
* D-Fructose => D-Fructose 1-phosphate. Protein N(pi)-phospho-L-histidine + D-Fructose <=> Protein histidine + D-Fructose 1-phosphate (R03232, EC 2.7.1.202). Catalysed by fructose PTS system EIIB component: RY45_07475; fructose PTS system EIIBC or EIIC component: RY45_11135.
* D-Mannose => D-Mannose 6-phosphate. Protein N(pi)-phospho-L-histidine + D-Mannose <=> Protein histidine + D-Mannose 6-phosphate (R02630, EC 2.7.1.191). Catalysed by mannose PTS system EIIA component: RY45_11155; mannose PTS system EIIC component: RY45_11165.
* L-Rhamnose <=> L-Rhamnulose (R02437, EC 5.3.1.14). Catalysed by L-rhamnose isomerase: RY45_05800.
* L-Rhamnulose => L-Rhamnulose 1-phosphate. ATP + L-Rhamnulose <=> ADP + L-Rhamnulose 1-phosphate (R03014, EC 2.7.1.5). Catalysed by rhamnulokinase: RY45_05795.
* L-Rhamnulose 1-phosphate => (S)-Lactaldehyde + Glycerone phosphate. L-Rhamnulose 1-phosphate <=> Glycerone phosphate + (S)-Lactaldehyde (R02263, EC 4.1.2.19). Catalysed by rhamnulose-1-phosphate aldolase: RY45_05775.
* D-Mannitol 1-phosphate <=> D-Fructose 6-phosphate. D-Mannitol 1-phosphate + NAD+ <=> D-Fructose 6-phosphate + NADH + H+ (R00758, EC 1.1.1.17). Catalysed by mannitol-1-phosphate 5-dehydrogenase: RY45_03190.
* D-Mannitol 1-phosphate <=> Mannitol. D-Mannitol 1-phosphate + H2O <=> Mannitol + Orthophosphate (R02167, EC 3.1.3.22). Catalysed by mannitol-1-/sugar-/sorbitol-6-phosphatase: RY45_16675; mannitol-1-/sugar-/sorbitol-6-/2-deoxyglucose-6-phosphatase: RY45_12240.
* Mannitol => D-Mannitol 1-phosphate. Protein N(pi)-phospho-L-histidine + Mannitol <=> Protein histidine + D-Mannitol 1-phosphate (R02704, EC 2.7.1.197). Catalysed by mannitol PTS system EIICBA or EIICB component: RY45_03195.

Compounds on the reference map, across all species:
D-Fructose 6-phosphate; D-Fructose; GDP-mannose; Glycerone phosphate; D-Glyceraldehyde 3-phosphate; D-Mannose; (S)-Lactate; L-Sorbose; alpha-D-Glucose; D-Mannose 6-phosphate; GDP-L-fucose; D-Fructose 1,6-bisphosphate; Mannitol; (S)-Lactaldehyde; Mannan; L-Rhamnose; D-Glyceraldehyde; D-Mannose 1-phosphate; D-Mannitol 1-phosphate; beta-D-Fructose 2,6-bisphosphate; D-Sorbitol; L-Rhamnulose; GDP-D-mannuronate; L-Fucose; D-Fructose 1-phosphate; Sorbitol 6-phosphate; L-Fuculose 1-phosphate; L-Rhamnulose 1-phosphate; GDP-4-dehydro-6-deoxy-D-mannose; Fructan; D-Allose; L-Fuconate; L-Fuculose; (Alginate)n; L-Rhamnonate; L-Rhamnofuranose; 1,4-beta-D-Mannan; Sorbose 1-phosphate; D-Allose 6-phosphate; GDP-6-deoxy-D-talose; L-Fucose 1-phosphate; L-Rhamnono-1,4-lactone; GDP-6-deoxy-D-mannose; beta-D-Fructose 2-phosphate; 2-Dehydro-3-deoxy-L-fuconate; 2-Dehydro-3-deoxy-L-rhamnonate; (beta-D-Mannuronate)n; Oligouronide with 4-deoxy-alpha-L-erythro-hex-4-enopyranuronosyl group; ADP-mannose; 2-(alpha-D-Mannosyl)-3-phosphoglycerate; 2-O-(alpha-D-Mannosyl)-D-glycerate; L-Fucono-1,5-lactone; D-Allulose 6-phosphate; 2,4-Diketo-3-deoxy-L-fuconate; beta-L-Fucopyranose

The pathway described above: Fructose and mannose metabolism - Aeromonas hydrophila AL06-06
KEGG pathway ahh00051
Class: Metabolism > Carbohydrate metabolism

Related pathways:
* Glycolysis / Gluconeogenesis; Galactose metabolism; Ascorbate and aldarate metabolism; Amino sugar and nucleotide sugar metabolism; Pyruvate metabolism
